# Ascorbate and aldarate metabolism - Xanthomonas sp. GW
KEGG pathway xag00053
Organism: Xanthomonas sp. GW (Prokaryotes > Bacteria > other Gammaproteobacteria > Xanthomonas)
The steps and any description are KEGG's general ones. This genome's genes are matched to them by orthology.
Class: Metabolism > Carbohydrate metabolism

## UDP-GlcA/GalA biosynthesis, UDP-Glc => UDP-GlcA => UDP-GalA (module M00999, complete in this genome)
Step 1: UDP-glucose => UDP-glucuronate. UDP-glucose + H2O + 2 NAD+ <=> UDP-glucuronate + 2 NADH + 2 H+ (R00286, EC 1.1.1.22). Catalysed by UDPglucose 6-dehydrogenase: HEP73_01927.
Step 2: UDP-glucuronate <=> UDP-D-galacturonate (R01385, EC 5.1.3.6). Catalysed by UDP-glucuronate 4-epimerase: HEP73_04295.

## Further reactions
* L-Gulonate <=> L-Gulono-1,4-lactone. L-Gulono-1,4-lactone + H2O <=> L-Gulonate (R02933, EC 3.1.1.17). Catalysed by gluconolactonase: HEP73_04356.
* L-Galactose => L-Galactono-1,4-lactone. L-Galactose + NAD+ <=> L-Galactono-1,4-lactone + NADH + H+ (R07675, EC 1.1.1.122). Catalysed by D-threo-aldose 1-dehydrogenase: HEP73_04051.
* 2,5-Dioxopentanoate <=> 2-Oxoglutarate. 2,5-Dioxopentanoate + NADP+ + H2O <=> 2-Oxoglutarate + NADPH + H+ (R00264, EC 1.2.1.26). Catalysed by 2,5-dioxopentanoate dehydrogenase: HEP73_02750.
* L-Arabinono-1,4-lactone <=> L-Arabinonate. L-Arabinono-1,4-lactone + H2O <=> L-Arabinonate (R02526, EC 3.1.1.15). Catalysed by L-arabinonolactonase: HEP73_02489.
* L-Arabinonate <=> 2-Dehydro-3-deoxy-L-arabinonate. L-Arabinonate <=> 2-Dehydro-3-deoxy-L-arabinonate + H2O (R02522, EC 4.2.1.25). Catalysed by L-arabonate dehydrase: HEP73_03043.

## Modules complete in this genome
* UDP-GlcA/GalA biosynthesis, UDP-Glc => UDP-GlcA => UDP-GalA (M00999)
